A KEGG organism pathway
Organism: Stenotrophomonas sp. ASS1 (Prokaryotes > Bacteria > other Gammaproteobacteria > Stenotrophomonas)
Genes are placed on KEGG's reference pathway by orthology. The organism may not use every step.

Reaction sequence 1:
(1) ADP => dADP. dADP + Thioredoxin disulfide + H2O <=> Thioredoxin + ADP (R02017, EC 1.17.4.1). Catalysed by ribonucleoside-diphosphate reductase alpha chain: MG068_00955, MG068_12040; ribonucleoside-diphosphate reductase beta chain: MG068_00960, MG068_12035.
(2) dADP <=> dATP. ATP + dADP <=> ADP + dATP (R01137, EC 2.7.4.6). Catalysed by nucleoside-diphosphate kinase: MG068_08845.
(3) New starting compound: GDP => dGDP. dGDP + Thioredoxin disulfide + H2O <=> GDP + Thioredoxin (R02019, EC 1.17.4.1). Catalysed by ribonucleoside-diphosphate reductase alpha chain: MG068_00955, MG068_12040; ribonucleoside-diphosphate reductase beta chain: MG068_00960, MG068_12035.
(4) dGDP <=> dGTP. ATP + dGDP <=> ADP + dGTP (R01857, EC 2.7.4.6). Catalysed by nucleoside-diphosphate kinase: MG068_08845.
(5) New starting compound: CDP => dCDP. dCDP + Thioredoxin disulfide + H2O <=> Thioredoxin + CDP (R02024, EC 1.17.4.1). Catalysed by ribonucleoside-diphosphate reductase alpha chain: MG068_00955, MG068_12040; ribonucleoside-diphosphate reductase beta chain: MG068_00960, MG068_12035.
(6) dCDP <=> dCTP. ATP + dCDP <=> ADP + dCTP (R02326, EC 2.7.4.6). Catalysed by nucleoside-diphosphate kinase: MG068_08845.
(7) New starting compound: UDP <=> dUDP. dUDP + Thioredoxin disulfide + H2O <=> Thioredoxin + UDP (R02018, EC 1.17.4.1). Catalysed by ribonucleoside-diphosphate reductase alpha chain: MG068_00955, MG068_12040; ribonucleoside-diphosphate reductase beta chain: MG068_00960, MG068_12035.
(8) dUDP <=> dUTP. ATP + dUDP <=> ADP + dUTP (R02331, EC 2.7.4.6). Catalysed by nucleoside-diphosphate kinase: MG068_08845.

Reaction sequence 2:
(1) UDP <=> dUDP. Reaction R02018 (MG068_00955, MG068_12040, MG068_00960, MG068_12035), as in step 7 of reaction sequence 1.
(2) dUDP <=> dUTP. Reaction R02331 (MG068_08845), as in step 8 of reaction sequence 1.
(3) dUTP => dUMP. dUTP + H2O <=> dUMP + Diphosphate (R02100, EC 3.6.1.23). Catalysed by dUTP diphosphatase: MG068_01415.
(4) dUMP => dTMP. dUMP + 5,10-Methylenetetrahydrofolate <=> Dihydrofolate + dTMP (R02101, EC 2.1.1.45). Catalysed by thymidylate synthase: MG068_03320.
(5) dTMP => dTDP. ATP + dTMP <=> ADP + dTDP (R02094, EC 2.7.4.9). Catalysed by dTMP kinase: MG068_04470.
(6) dTDP <=> dTTP. ATP + dTDP <=> ADP + dTTP (R02093, EC 2.7.4.6). Catalysed by nucleoside-diphosphate kinase: MG068_08845.

Reaction sequence 3:
(1) IMP => Xanthosine 5'-phosphate. IMP + NAD+ + H2O <=> Xanthosine 5'-phosphate + NADH + H+ (R01130, EC 1.1.1.205). Catalysed by IMP dehydrogenase: MG068_08910.
(2) Xanthosine 5'-phosphate => GMP. ATP + Xanthosine 5'-phosphate + Ammonia <=> AMP + Diphosphate + GMP (R01230, EC 6.3.5.2). Catalysed by GMP synthase (glutamine-hydrolysing): MG068_08920, MG068_12470, MG068_20660. Alternatively: ATP + Xanthosine 5'-phosphate + L-Glutamine + H2O <=> AMP + Diphosphate + GMP + L-Glutamate (R01231, EC 6.3.5.2). Catalysed by GMP synthase (glutamine-hydrolysing): MG068_08920, MG068_12470, MG068_20660.
(3) GMP <=> GDP. ATP + GMP <=> ADP + GDP (R00332, EC 2.7.4.8). Catalysed by guanylate kinase: MG068_16810.
(4) GDP <=> GTP. ATP + GDP <=> ADP + GTP (R00330, EC 2.7.4.6). Catalysed by nucleoside-diphosphate kinase: MG068_08845.

Reaction sequence 4:
(1) UMP <=> UDP. ATP + UMP <=> ADP + UDP (R00158, EC 2.7.4.22). Catalysed by uridylate kinase: MG068_06305.
(2) UDP <=> UTP. ATP + UDP <=> ADP + UTP (R00156, EC 2.7.4.6). Catalysed by nucleoside-diphosphate kinase: MG068_08845.
(3) UTP => CTP. ATP + UTP + Ammonia <=> ADP + Orthophosphate + CTP (R00571, EC 6.3.4.2). Catalysed by CTP synthase: MG068_07355. Alternatively: ATP + UTP + L-Glutamine + H2O <=> ADP + Orthophosphate + CTP + L-Glutamate (R00573, EC 6.3.4.2). Catalysed by CTP synthase: MG068_07355.
(4) CTP <=> CDP. ATP + CDP <=> ADP + CTP (R00570, EC 2.7.4.6). Catalysed by nucleoside-diphosphate kinase: MG068_08845.

Reaction sequence 5 (genes listed for only part of it):
(1) AMP => IMP. Reaction R00181. No gene is listed for this step.
(2) IMP => Inosine. IMP + H2O <=> Inosine + Orthophosphate (R01126, EC 3.1.3.5). Catalysed by 5'-nucleotidase: MG068_08955, MG068_13470; 5'/3'-nucleotidase: MG068_07405.
(3) From the substrate of step 1: AMP => Adenosine. AMP + H2O <=> Adenosine + Orthophosphate (R00183, EC 3.1.3.5). Catalysed by 5'-nucleotidase: MG068_08955, MG068_13470; 5'/3'-nucleotidase: MG068_07405.
(4) Adenosine => Inosine. Adenosine + H2O <=> Inosine + Ammonia (R01560, EC 3.5.4.4). Catalysed by purine-nucleoside/S-methyl-5'-thioadenosine phosphorylase / adenosine deaminase: pgeF (MG068_16305).
(5) Inosine <=> Hypoxanthine. Inosine + Orthophosphate <=> Hypoxanthine + alpha-D-Ribose 1-phosphate (R01863, EC 2.4.2.1). Catalysed by purine-nucleoside/S-methyl-5'-thioadenosine phosphorylase / adenosine deaminase: pgeF.
(6) Hypoxanthine => Xanthine. Hypoxanthine + NAD+ + H2O <=> Xanthine + NADH + H+ (R01768, EC 1.17.1.4). Catalysed by xanthine dehydrogenase YagR molybdenum-binding subunit: MG068_10555; xanthine dehydrogenase YagS FAD-binding subunit: MG068_10560; xanthine dehydrogenase YagT iron-sulfur-binding subunit: MG068_10565.
(7) Xanthine => Urate. Xanthine + NAD+ + H2O <=> Urate + NADH + H+ (R02103, EC 1.17.1.4). Catalysed by xanthine dehydrogenase YagR molybdenum-binding subunit: MG068_10555; xanthine dehydrogenase YagS FAD-binding subunit: MG068_10560; xanthine dehydrogenase YagT iron-sulfur-binding subunit: MG068_10565.

Reaction sequence 6:
(1) IMP => N6-(1,2-Dicarboxyethyl)-AMP. GTP + IMP + L-Aspartate <=> GDP + Orthophosphate + N6-(1,2-Dicarboxyethyl)-AMP (R01135, EC 6.3.4.4). Catalysed by adenylosuccinate synthase: MG068_15550.
(2) N6-(1,2-Dicarboxyethyl)-AMP => AMP. N6-(1,2-Dicarboxyethyl)-AMP <=> Fumarate + AMP (R01083, EC 4.3.2.2). Catalysed by adenylosuccinate lyase: MG068_13600.
(3) AMP <=> ADP. ATP + AMP <=> 2 ADP (R00127, EC 2.7.4.3). Catalysed by adenylate kinase: MG068_17045.
(4) ADP <=> ATP. ATP + NDP <=> ADP + Nucleoside triphosphate (R00331, EC 2.7.4.6). Catalysed by nucleoside-diphosphate kinase: MG068_08845.

Reaction sequence 7 (genes listed for only part of it):
(1) GMP => Guanosine. GMP + H2O <=> Guanosine + Orthophosphate (R01227, EC 3.1.3.5). Catalysed by 5'-nucleotidase: MG068_08955, MG068_13470; 5'/3'-nucleotidase: MG068_07405.
(2) Guanosine <=> Guanine. Guanosine + Orthophosphate <=> Guanine + alpha-D-Ribose 1-phosphate (R02147, EC 2.4.2.1). Catalysed by purine-nucleoside/S-methyl-5'-thioadenosine phosphorylase / adenosine deaminase: pgeF.
(3) Guanine => Xanthine. Reaction R01676. No gene is listed for this step.
(4) Xanthine => Urate. Reaction R02103 (MG068_10555, MG068_10560, MG068_10565), as in step 7 of reaction sequence 5.

Further reactions:
AMP => Adenine. AMP + H2O <=> Adenine + D-Ribose 5-phosphate (R00182, EC 3.2.2.4). Catalysed by AMP nucleosidase: MG068_17410; pyrimidine/purine-5'-nucleotide nucleosidase: MG068_06935.
Adenine <=> AMP. AMP + Diphosphate <=> Adenine + 5-Phospho-alpha-D-ribose 1-diphosphate (R00190, EC 2.4.2.7). Catalysed by adenine phosphoribosyltransferase: MG068_08710.
Hypoxanthine => IMP. IMP + Diphosphate <=> Hypoxanthine + 5-Phospho-alpha-D-ribose 1-diphosphate (R01132, EC 2.4.2.8). Catalysed by hypoxanthine phosphoribosyltransferase: MG068_15320.
dGMP => Deoxyguanosine. dGMP + H2O <=> Deoxyguanosine + Orthophosphate (R01968, EC 3.1.3.5). Catalysed by 5'-nucleotidase: MG068_08955, MG068_13470; 5'/3'-nucleotidase: MG068_07405.
Guanine => GMP. GMP + Diphosphate <=> Guanine + 5-Phospho-alpha-D-ribose 1-diphosphate (R01229, EC 2.4.2.8). Catalysed by hypoxanthine phosphoribosyltransferase: MG068_15320.
dGMP <=> dGDP. ATP + dGMP <=> ADP + dGDP (R02090, EC 2.7.4.8). Catalysed by guanylate kinase: MG068_16810.
CMP => Cytosine. CMP + H2O <=> Cytosine + D-Ribose 5-phosphate (R00510, EC 3.2.2.10). Catalysed by pyrimidine/purine-5'-nucleotide nucleosidase: MG068_06935.
Cytosine => Uracil. Cytosine + H2O <=> Uracil + Ammonia (R00974, EC 3.5.4.1). Catalysed by cytosine/creatinine deaminase: MG068_17915.
Uracil => UMP. UMP + Diphosphate <=> Uracil + 5-Phospho-alpha-D-ribose 1-diphosphate (R00966, EC 2.4.2.9). Catalysed by uracil phosphoribosyltransferase: MG068_07965.
UMP => Uridine. UMP + H2O <=> Uridine + Orthophosphate (R00963, EC 3.1.3.5). Catalysed by 5'-nucleotidase: MG068_08955, MG068_13470; 5'/3'-nucleotidase: MG068_07405.
UMP => Uracil. UMP + H2O <=> Uracil + D-Ribose 5-phosphate (R12955, EC 3.2.2.10). Catalysed by pyrimidine/purine-5'-nucleotide nucleosidase: MG068_06935.
CMP => Cytidine. CMP + H2O <=> Cytidine + Orthophosphate (R00511, EC 3.1.3.5). Catalysed by 5'-nucleotidase: MG068_08955, MG068_13470; 5'/3'-nucleotidase: MG068_07405.
CMP <=> CDP. ATP + CMP <=> ADP + CDP (R00512, EC 2.7.4.25). Catalysed by CMP/dCMP kinase: MG068_08790.
dUMP => dUDP. ATP + dUMP <=> ADP + dUDP (R02098, EC 2.7.4.9). Catalysed by dTMP kinase: MG068_04470.
dUMP => Deoxyuridine. dUMP + H2O <=> Deoxyuridine + Orthophosphate (R02102, EC 3.1.3.5). Catalysed by 5'-nucleotidase: MG068_08955, MG068_13470; 5'/3'-nucleotidase: MG068_07405.
Deoxyuridine => dUMP. ATP + Deoxyuridine <=> ADP + dUMP (R02099, EC 2.7.1.21). Catalysed by thymidine kinase: MG068_00220.
dCMP => Deoxycytidine. dCMP + H2O <=> Deoxycytidine + Orthophosphate (R01664, EC 3.1.3.5). Catalysed by 5'-nucleotidase: MG068_08955, MG068_13470; 5'/3'-nucleotidase: MG068_07405.
dCMP <=> dCDP. ATP + dCMP <=> ADP + dCDP (R01665, EC 2.7.4.25). Catalysed by CMP/dCMP kinase: MG068_08790.
dCTP => dUTP. dCTP + H2O <=> dUTP + Ammonia (R02325, EC 3.5.4.13). Catalysed by dCTP deaminase: MG068_01855, MG068_14830.
dTMP => Thymidine. dTMP + H2O <=> Thymidine + Orthophosphate (R01569, EC 3.1.3.5). Catalysed by 5'-nucleotidase: MG068_08955, MG068_13470; 5'/3'-nucleotidase: MG068_07405.
Thymidine => dTMP. ATP + Thymidine <=> ADP + dTMP (R01567, EC 2.7.1.21). Catalysed by thymidine kinase: MG068_00220.
dTMP => Thymine. dTMP + H2O <=> Thymine + 2-Deoxy-D-ribose 1-phosphate (R12956, EC 3.2.2.10). Catalysed by pyrimidine/purine-5'-nucleotide nucleosidase: MG068_06935.
dTTP => dTMP. dTTP + H2O <=> dTMP + Diphosphate (R11323, EC 3.6.1.9, 3.6.1.-). Catalysed by nucleoside triphosphate diphosphatase: MG068_15885; nucleoside triphosphate pyrophosphatase: MG068_14990.
Adenosine <=> AMP. ATP + Adenosine <=> ADP + AMP (R00185, EC 2.7.1.20). Catalysed by adenosine kinase: MG068_17890.
Adenosine <=> Adenine. Adenosine + Orthophosphate <=> Adenine + alpha-D-Ribose 1-phosphate (R01561, EC 2.4.2.1). Catalysed by purine-nucleoside/S-methyl-5'-thioadenosine phosphorylase / adenosine deaminase: pgeF.
Xanthine => Xanthosine 5'-phosphate. Xanthosine 5'-phosphate + Diphosphate <=> Xanthine + 5-Phospho-alpha-D-ribose 1-diphosphate (R02142, EC 2.4.2.8). Catalysed by hypoxanthine phosphoribosyltransferase: MG068_15320.
Xanthosine 5'-phosphate => Xanthosine. Xanthosine 5'-phosphate + H2O <=> Xanthosine + Orthophosphate (R02719, EC 3.1.3.5). Catalysed by 5'-nucleotidase: MG068_08955, MG068_13470; 5'/3'-nucleotidase: MG068_07405.
ATP => AMP. ATP + H2O <=> AMP + Diphosphate (R00087, EC 3.6.1.9). Catalysed by nucleoside triphosphate diphosphatase: MG068_15885.
GTP => GMP. GTP + H2O <=> GMP + Diphosphate (R00426, EC 3.6.1.9). Catalysed by nucleoside triphosphate diphosphatase: MG068_15885.
UTP => UMP. UTP + H2O <=> UMP + Diphosphate (R00662, EC 3.6.1.9, 3.6.1.-). Catalysed by nucleoside triphosphate diphosphatase: MG068_15885; nucleoside triphosphate pyrophosphatase: MG068_14990; UTP pyrophosphatase: MG068_15230.
CTP => CMP. CTP + H2O <=> CMP + Diphosphate (R00515, EC 3.6.1.9, 3.6.1.-). Catalysed by nucleoside triphosphate diphosphatase: MG068_15885; nucleoside triphosphate pyrophosphatase: MG068_14990.
XTP => Xanthosine 5'-phosphate. XTP + H2O <=> Xanthosine 5'-phosphate + Diphosphate (R02720, EC 3.6.1.66). Catalysed by XTP/dITP diphosphohydrolase: rdgB (MG068_16885).
dIDP <=> dITP. ATP + dIDP <=> ADP + dITP (R03530, EC 2.7.4.6). Catalysed by nucleoside-diphosphate kinase: MG068_08845.
dITP => 2'-Deoxyinosine 5'-phosphate. dITP + H2O <=> 2'-Deoxyinosine 5'-phosphate + Diphosphate (R03531, EC 3.6.1.66). Catalysed by XTP/dITP diphosphohydrolase: rdgB.
2'-Deoxyinosine 5'-phosphate => Deoxyinosine. 2'-Deoxyinosine 5'-phosphate + H2O <=> Deoxyinosine + Orthophosphate (R12958, EC 3.1.3.5). Catalysed by 5'-nucleotidase: MG068_08955, MG068_13470; 5'/3'-nucleotidase: MG068_07405.
IDP <=> ITP. ATP + IDP <=> ADP + ITP (R00722, EC 2.7.4.6). Catalysed by nucleoside-diphosphate kinase: MG068_08845.
dAMP <=> dADP. ATP + dAMP <=> ADP + dADP (R01547, EC 2.7.4.3). Catalysed by adenylate kinase: MG068_17045.
dAMP => Deoxyadenosine. dAMP + H2O <=> Deoxyadenosine + Orthophosphate (R02088, EC 3.1.3.5). Catalysed by 5'-nucleotidase: MG068_08955, MG068_13470; 5'/3'-nucleotidase: MG068_07405.

The pathway described above: Nucleotide metabolism - Stenotrophomonas sp. ASS1
KEGG pathway stes01232
Class: Pathway map

Modules complete in this genome:
Adenine ribonucleotide biosynthesis, IMP => ADP,ATP (M00049)
Guanine ribonucleotide biosynthesis, IMP => GDP,GTP (M00050)
Pyrimidine ribonucleotide biosynthesis, UMP => UDP/UTP,CDP/CTP (M00052)
Deoxyribonucleotide biosynthesis, ADP/GDP/CDP/UDP => dATP/dGTP/dCTP/dUTP (M00053)
Pyrimidine deoxyribonucleotide biosynthesis, UDP => dTTP (M00938)
Adenine ribonucleotide degradation, AMP => Urate (M00958)
